One subsystem of AGORA2 Staphylococcus aureus subsp aureus USA300 TCH1516, a genome-scale metabolic model of Staphylococcus aureus subsp aureus USA300 TCH1516, version 2.01: 4 reactions and 3 genes.

- 4-Aminobutanal + Water + Nicotinamide adenine dinucleotide => 4-Aminobutanoate + 2 proton + Nicotinamide adenine dinucleotide - reduced in the cytosol. Aminobutyraldehyde Dehydrogenase (EC 1.2.1.-, 1.2.1.19, 1.2.1.3), encoded by USA300HOU_RS11455 or USA300HOU_RS10435. Rhea 19108; KEGG R02549; MetaNetX MNXR95191.
- 4-Aminobutanal + Water + Nicotinamide adenine dinucleotide phosphate <=> 4-Aminobutanoate + 2 proton + Nicotinamide adenine dinucleotide phosphate - reduced in the cytosol. 4-Aminobutyraldehyde:nad[c]+ oxidoreductase (EC 1.2.1.3), encoded by USA300HOU_RS11455 or USA300HOU_RS10435. MetaNetX MNXR14923.
- L-aspartate + proton => beta-alanine + Carbon dioxide in the cytosol. Aspartate 1-Decarboxylase (EC 4.1.1.11, 4.1.1.15), encoded by 451516.9.2702.peg. Rhea 19500; KEGG R00489; MetaNetX MNXR96077.
- beta-Aminopropion aldehyde + Water + Nicotinamide adenine dinucleotide => beta-alanine + 2 proton + Nicotinamide adenine dinucleotide - reduced in the cytosol. Beta-Aminopropion Aldehyde:NAD+ Oxidoreductase, encoded by USA300HOU_RS10435 or USA300HOU_RS11455. MetaNetX MNXR95891.

Subsystem: Beta-alanine metabolism